One subsystem of AGORA2 Clostridioides difficile CD37, a genome-scale metabolic model of Clostridioides difficile CD37, version 2.01: 16 reactions and 15 genes.

1. Deoxylimonate A-ring-lactonohydrolase
   Deoxylimonate + H2O <-> Deoxylimononic acid D-ring-lactone + H+  (cytosol)
   Genes: MUI_RS0116460

2. hydroxycinnamoyl-CoA:anthocyanidin 3,5-diglucoside 5-O-glucoside-6-O-hydroxycinnamoyltransferase
   Caffeoyl-CoA + Pelargonidin 3,5-di-beta-D-glucoside <-> CoA + H+ + Pelargonidin 3-glucoside 5-caffeoylglucoside  (cytosol)
   Genes: MUI_RS0113725

3. hydroxycinnamoyl-CoA:anthocyanidin 3,5-diglucoside 5-O-glucoside-6-O-hydroxycinnamoyltransferase
   Caffeoyl-CoA + Delphinidin 3,5-diglucoside <-> CoA + Delphinidin 3-glucoside 5-caffoyl-glucoside + H+  (cytosol)
   Genes: MUI_RS0113725

4. hydroxycinnamoyl-CoA:anthocyanidin 3,5-diglucoside 5-O-glucoside-6-O-hydroxycinnamoyltransferase
   4-coumaroyl-CoA(4-) + Pelargonidin 3,5-di-beta-D-glucoside <-> Pelargonidin 3-O-beta-D-glucoside 5-O-(6-coumaroyl-beta-D-glucoside) + CoA  (cytosol)
   Genes: MUI_RS0113725

5. hydroxycinnamoyl-CoA:anthocyanidin 3,5-diglucoside 5-O-glucoside-6-O-hydroxycinnamoyltransferase
   4-coumaroyl-CoA(4-) + Delphinidin 3,5-diglucoside <-> Delphinidin 3-O-beta-D-glucoside 5-O-(6-coumaroyl-beta-D-glucoside) + CoA  (cytosol)
   Genes: MUI_RS0113725

6. hydroxycinnamoyl-CoA:anthocyanidin 3,5-diglucoside 5-O-glucoside-6-O-hydroxycinnamoyltransferase
   Caffeoyl-CoA + Cyanin <-> Cyanidin 3-glucoside 5-caffeoylglucoside + CoA + H+  (cytosol)
   Genes: MUI_RS0113725

7. hydroxycinnamoyl-CoA:anthocyanidin 3,5-diglucoside 5-O-glucoside-6-O-hydroxycinnamoyltransferase
   4-coumaroyl-CoA(4-) + Cyanin <-> Cyanidin 3-O-beta-D-glucoside 5-O-(6-coumaroyl-beta-D-glucoside) + CoA  (cytosol)
   Genes: MUI_RS0113725

8. S-adenosyl-L-methionine:16-methoxy-2,3-dihydro-3-hydroxytabersonine N-methyltransferase
   16-Methoxy-2,3-dihydro-3-hydroxytabersonine + S-Adenosyl-L-methionine <-> S-Adenosyl-L-homocysteine + Deacetoxyvindoline + H+  (cytosol)
   Genes: WP_016729465.1 or MUI_RS0116610

9. S-Adenosyl-L-methionine:5,7,4-trihydroxyflavone 4-O-methyltransferase
   S-Adenosyl-L-methionine + Apigenin <-> Acacetin + S-Adenosyl-L-homocysteine + H+  (cytosol)
   Genes: MUI_RS0112560 or WP_003434490.1

10. (R)-mandelate:NAD+ 2-oxidoreductase
   NAD+ + (R)-Mandelate <-> Benzoylformate + H+ + NADH  (cytosol)
   Genes: KNZ77_RS16025 [WP_003422061.1] or MUI_RS0106885

11. (R)-(+)-Citronellal:NAD+ Oxidoreductase
   H2O + NAD+ + (R)-(+)-Citronellal <-> Citronellate + 2 H+ + NADH  (cytosol)
   Genes: KNZ77_RS16025 [WP_003422061.1] or MUI_RS0106885

12. (S)-(-)-Citronellal:NAD+ Oxidoreductase
   H2O + NAD+ + (S)-3,7-Dimethyloct-6-enal <-> Citronellate + 2 H+ + NADH  (cytosol)
   Genes: MUI_RS0106885 or KNZ77_RS16025 [WP_003422061.1]

13. thiomorpholine-3-carboxylate:NADP+ 5,6-oxidoreductase
   NADP+ + Thiomorpholine 3-carboxylate <-> 3,4-Dehydrothiomorpholine-3-carboxylate + H+ + NADPH  (cytosol)
   Genes: WP_003434284.1 or KNZ77_RS08240 [WP_004454488.1] or WP_016729154.1 or WP_016729107.1 or WP_009902779.1

14. thiomorpholine-3-carboxylate:NAD+ 5,6-oxidoreductase
   NAD+ + Thiomorpholine 3-carboxylate <-> 3,4-Dehydrothiomorpholine-3-carboxylate + H+ + NADH  (cytosol)
   Genes: WP_009902779.1 or WP_016729107.1 or WP_003434284.1 or WP_016729154.1 or KNZ77_RS08240 [WP_004454488.1]

15. violaxanthin-neoxanthin isomerase (epoxide-opening)
   Violaxanthin <-> Neoxanthin  (cytosol)
   Genes: KNZ77_RS08970 [WP_003439458.1] or MUI_RS0103210

16. violaxanthin-neoxanthin isomerase (epoxide-opening)
   9-cis-Neoxanthin <-> 9-cis-Violaxanthin  (cytosol)
   Genes: KNZ77_RS08970 [WP_003439458.1] or MUI_RS0103210

Genes: MUI_RS0116460, MUI_RS0113725, WP_016729465.1, MUI_RS0116610, KNZ77_RS16025, MUI_RS0106885, MUI_RS0112560, WP_003434490.1, WP_003434284.1, KNZ77_RS08240, WP_016729154.1, WP_016729107.1, WP_009902779.1, KNZ77_RS08970, MUI_RS0103210

Subsystem: Flavonoid, isoflavonoid, and polyphenol metabolism